EMBL GEMs Atopobium vaginae PB189 T1 4: genome-scale metabolic model of Atopobium vaginae PB189 T1 4
Built automatically with CarveMe from the RefSeq genome (Machado et al. 2018, PMID 30192979).

The model has 681 reactions, 560 metabolites and 298 genes. Metabolites by compartment: cytosol 404, extracellular space 93, periplasm 63.
The model file names no subsystems; reactions are grouped by the subsystem or pathway that their identifiers have in BiGG, VMH, KEGG or MetaCyc, so a group may be only a fragment of its pathway.

Subsystems (reactions, genes):
- Exchange and demand reactions: 92, 0
- Cofactor and Prosthetic Group Biosynthesis: 69, 36
- Alternate Carbon Metabolism: 62, 36
- Nucleotide Salvage Pathway: 59, 29
- Transport: 50, 43
- Cell Envelope Biosynthesis: 39, 23
- Transport, Inner Membrane: 38, 25
- Transport, extracellular: 33, 6
- Purine and Pyrimidine Biosynthesis: 20, 18
- Transport, Outer Membrane Porin: 19, 0
- Tyrosine, Tryptophan, and Phenylalanine Metabolism: 19, 17
- Glycerophospholipid metabolism: 18, 4
- Glycolysis / Gluconeogenesis: 15, 20
- Murein Recycling: 13, 4
- Reactions with no subsystem: 11, 5
- Pyruvate metabolism: 9, 6
- Inorganic Ion Transport and Metabolism: 8, 5
- 4 hydroxyphenylacetate catabolism: 6, 1
- Valine, leucine, and isoleucine metabolism: 6, 1
- Alanine and Aspartate Metabolism: 6, 5
- Pentose phosphate pathway: 6, 7
- Arginine and proline metabolism: 5, 3
- Folate Metabolism: 5, 4
- Murein Biosynthesis: 5, 3
- Oxidative Phosphorylation: 4, 4
- Threonine and Lysine Metabolism: 4, 2
- Cysteine Metabolism: 3, 3
- Starch and sucrose metabolism: 3, 3
- Glycine and Serine Metabolism: 3, 1
- Nucleotides and nucleic acids: 3, 4
- Anaplerotic Reactions: 3, 4
- Nucleotide Metabolism: 2, 2
- Methionine Metabolism: 2, 1
- Methylglyoxal Metabolism: 2, 1
- Aromatic Compound degradation: 2, 0
- Nitrogen metabolism: 2, 1
- Polyprenyl Metabolism: 2, 1
- Vitamins and Cofactor Biosynthesis: 2, 2
- Biomass and maintenance functions: 2, 3
- Amino acids and related molecules: 2, 0
- Tyrosine metabolism: 1, 0
- Nucleotides: 1, 1
- Purine metabolism (De novo): 1, 2
- Stickland Reaction: 1, 0
- Phenylalanine, tyrosine and tryptophan biosynthesis: 1, 2
- Sulfur metabolism: 1, 0
- Glycine, serine and threonine metabolism: 1, 0
- Other Amino Acid Metabolism: 1, 1
- Pyrimidine metabolism: 1, 1
- Glycerolipid metabolism: 1, 2
- Fructose and mannose metabolism: 1, 2
- Galactose metabolism: 1, 1
- Glutamate metabolism: 1, 2
- Glyoxylate Metabolism: 1, 0
- Glyoxylate and dicarboxylate metabolism: 1, 0
- Butanoate metabolism: 1, 0
- Transport, Outer Membrane: 1, 0
- NAD Metabolism: 1, 1
- Amino Acid Metabolism: 1, 1
- Folate biosynthesis: 1, 0
- TCA cycle: 1, 1
- Central Metabolism: 1, 1
- Histidine metabolism: 1, 1
- Oxidoreduction of electron transfer metabolites: 1, 0
- Citric Acid Cycle: 1, 0
- ATP-driven transport: 1, 5
- Tryptophan metabolism: 1, 1

Biomass reaction Biomass reaction: 0.000215957 10-Formyltetrahydrofolate + 0.497466 L-Alanine + 0.000215957 S-Adenosyl-L-methionine + 0.286451 L-Arginine + 0.233442 L-Asparagine + 0.233442 L-Aspartate + 52.4155 ATP + 0.00504062 Calcium + 0.00504062 Chloride + 0.000557809 Coenzyme A + 9.68419e-05 Co2+ + 0.129292 CTP + 0.000686609 Cu2+ + 0.0886878 L-Cysteine + 0.0253397 DATP + 0.0261638 DCTP + 0.0261638 DGTP + 0.0253397 DTTP + 0.000215957 Flavin adenine dinucleotide oxidized + 0.00650293 Fe2+ + 0.00756142 Fe3+ + 0.254849 L-Glutamine + 0.254849 L-Glutamate + 0.59329 Glycine + 0.208303 GTP + 47.0666 H2O + 0.0917461 L-Histidine + 0.281354 L-Isoleucine + 0.189029 Potassium + 0.436303 L-Leucine + 0.332324 L-Lysine + 0.148832 L-Methionine + 0.00840103 Magnesium + 0.000215957 5,10-Methylenetetrahydrofolate + 0.000669178 Mn2+ + 9.68419e-05 Menaquinol 8 + 0.00177318 Nicotinamide adenine dinucleotide + 0.000432883 Nicotinamide adenine dinucleotide phosphate + 0.179414 L-Phenylalanine + 0.214074 L-Proline + 0.000215957 Pyridoxal 5'-phosphate + 0.000215957 Riboflavin + 0.208977 L-Serine + 0.004201 Sulfate + 0.000215957 5,6,7,8-Tetrahydrofolate + 0.000215957 Thiamine diphosphate + 0.245675 L-Threonine + 0.0550478 L-Tryptophan + 0.133541 L-Tyrosine + 0.0968419 Undecaprenyl-diphospho-N-acetylmuramoyl-(N-acetylglucosamine)-L-ala-D-glu-meso-2,6-diaminopimeloyl-D-ala-D-ala + 0.139553 UTP + 0.409798 L-Valine + 0.000330231 Zinc => 52.2462 ADP + 52.2462 H+ + 52.242 Phosphate + 0.749462 Diphosphate